A KEGG organism pathway
Organism: Marinobacter sp. CA1 (Prokaryotes > Bacteria > other Gammaproteobacteria > Marinobacter)
Derived from the reference map by orthology, which does not show that the pathway is active here.
Only part of this genome's gene assignments is listed here. (part 3 of 5)

## Reaction sequence 35 (genes listed for only part of it)
Step 2: Formamidopyrimidine nucleoside triphosphate <=> 2,5-Diaminopyrimidine nucleoside triphosphate. Formamidopyrimidine nucleoside triphosphate + H2O <=> 2,5-Diaminopyrimidine nucleoside triphosphate + Formate (R05046, EC 3.5.4.16). Catalysed by GTP cyclohydrolase IA: folE.
Step 3: 2,5-Diaminopyrimidine nucleoside triphosphate <=> 2,5-Diamino-6-(5'-triphosphoryl-3',4'-trihydroxy-2'-oxopentyl)-amino-4-oxopyrimidine (R05048, EC 3.5.4.16). Catalysed by GTP cyclohydrolase IA: folE.
Step 4: 2,5-Diamino-6-(5'-triphosphoryl-3',4'-trihydroxy-2'-oxopentyl)-amino-4-oxopyrimidine <=> 7,8-Dihydroneopterin 3'-triphosphate. 7,8-Dihydroneopterin 3'-triphosphate + H2O <=> 2,5-Diamino-6-(5'-triphosphoryl-3',4'-trihydroxy-2'-oxopentyl)-amino-4-oxopyrimidine (R04639, EC 3.5.4.16). Catalysed by GTP cyclohydrolase IA: folE.
Step 5: 7,8-Dihydroneopterin 3'-triphosphate <=> Dihydroneopterin phosphate. Reaction R04638.
Step 6: Dihydroneopterin phosphate <=> 7,8-Dihydroneopterin. Reaction R04621.
Step 7: 7,8-Dihydroneopterin <=> 6-(Hydroxymethyl)-7,8-dihydropterin. 7,8-Dihydroneopterin <=> Glycolaldehyde + 6-(Hydroxymethyl)-7,8-dihydropterin (R03504, EC 4.1.2.25). Catalysed by 7,8-dihydroneopterin aldolase/epimerase/oxygenase: folB (J2887_18350).
Step 8: 6-(Hydroxymethyl)-7,8-dihydropterin <=> 6-Hydroxymethyl-7,8-dihydropterin diphosphate. ATP + 6-(Hydroxymethyl)-7,8-dihydropterin <=> AMP + 6-Hydroxymethyl-7,8-dihydropterin diphosphate (R03503, EC 2.7.6.3). Catalysed by 2-amino-4-hydroxy-6-hydroxymethyldihydropteridine diphosphokinase: folK (J2887_18325), folK (J2887_18345).
Step 9: From the product of step 7: 6-(Hydroxymethyl)-7,8-dihydropterin <=> Dihydropteroate. 6-(Hydroxymethyl)-7,8-dihydropterin + 4-Aminobenzoate <=> Dihydropteroate + H2O (R03066, EC 2.5.1.15). Catalysed by dihydropteroate synthase: folP (J2887_03035).
Step 10: From the product of step 8: 6-Hydroxymethyl-7,8-dihydropterin diphosphate <=> Dihydropteroate. 6-Hydroxymethyl-7,8-dihydropterin diphosphate + 4-Aminobenzoate <=> Diphosphate + Dihydropteroate (R03067, EC 2.5.1.15). Catalysed by dihydropteroate synthase: folP.
Step 11: Dihydropteroate <=> Dihydrofolate. ATP + Dihydropteroate + L-Glutamate <=> ADP + Orthophosphate + Dihydrofolate (R02237, EC 6.3.2.12, 6.3.2.17). Catalysed by dihydrofolate synthase / folylpolyglutamate synthase: folC (J2887_10755).
Step 12: Dihydrofolate <=> Tetrahydrofolate. Tetrahydrofolate + NAD+ <=> Dihydrofolate + NADH + H+ (R00936, EC 1.5.1.3). Catalysed by dihydrofolate reductase: folA (J2887_16665); dihydromonapterin reductase / dihydrofolate reductase: folM (J2887_05765). Alternatively: Tetrahydrofolate + NADP+ <=> Dihydrofolate + NADPH + H+ (R00939, EC 1.5.1.3). Catalysed by dihydrofolate reductase: folA; dihydromonapterin reductase / dihydrofolate reductase: folM.

## Reaction sequence 36 (genes listed for only part of it)
Step 1: beta-D-Glucose 6-phosphate <=> D-Glucono-1,5-lactone 6-phosphate. Reaction R02736 (zwf), as in step 1 of reaction sequence 32. Alternatively: beta-D-Glucose 6-phosphate + NAD+ <=> D-Glucono-1,5-lactone 6-phosphate + NADH + H+ (R10907, EC 1.1.1.363). Catalysed by glucose-6-phosphate 1-dehydrogenase: zwf.
Step 2: D-Glucono-1,5-lactone 6-phosphate <=> 6-Phospho-D-gluconate. Reaction R02035 (pgl), as in step 2 of reaction sequence 32.
Step 3: 6-Phospho-D-gluconate <=> D-Ribulose 5-phosphate. Reaction R01528 or R10221.
Step 4: D-Ribulose 5-phosphate <=> D-Xylulose 5-phosphate. Reaction R01529 (rpe), as in step 4 of reaction sequence 15.
Step 5: From the product of step 3: D-Ribulose 5-phosphate <=> D-Ribose 5-phosphate. Reaction R01056 (rpiA), as in step 5 of reaction sequence 15.
Step 6: D-Ribose 5-phosphate + D-Xylulose 5-phosphate <=> Sedoheptulose 7-phosphate + D-Glyceraldehyde 3-phosphate. Reaction R01641 (tkt), as in step 3 of reaction sequence 15.
Step 7: Sedoheptulose 7-phosphate + D-Glyceraldehyde 3-phosphate <=> D-Erythrose 4-phosphate + D-Fructose 6-phosphate. Reaction R08575 (tal), as in step 2 of reaction sequence 15.
Step 8: D-Erythrose 4-phosphate + D-Xylulose 5-phosphate <=> D-Fructose 6-phosphate + D-Glyceraldehyde 3-phosphate. Reaction R01067 (tkt), as in step 1 of reaction sequence 15.
Step 9: D-Fructose 6-phosphate <=> alpha-D-Glucose 6-phosphate. alpha-D-Glucose 6-phosphate <=> D-Fructose 6-phosphate (R13199, EC 5.3.1.9). Catalysed by glucose-6-phosphate isomerase: pgi (J2887_18340).
Step 10: alpha-D-Glucose 6-phosphate <=> beta-D-Glucose 6-phosphate (R02739, EC 5.3.1.9). Catalysed by glucose-6-phosphate isomerase: pgi.

## Reaction sequence 37 (genes listed for only part of it)
Step 1: CO2 + D-Ribulose 1,5-bisphosphate <=> 3-Phospho-D-glycerate. Reaction R00024.
Step 2: 3-Phospho-D-glycerate <=> 3-Phospho-D-glyceroyl phosphate. Reaction R01512.
Step 3: 3-Phospho-D-glyceroyl phosphate <=> D-Glyceraldehyde 3-phosphate. Reaction R01061 (J2887_08280), as in step 2 of reaction sequence 20.
Step 4: D-Glyceraldehyde 3-phosphate <=> Glycerone phosphate. Reaction R01015 (J2887_03045), as in step 1 of reaction sequence 20.
Step 5: D-Glyceraldehyde 3-phosphate + Glycerone phosphate <=> D-Fructose 1,6-bisphosphate. D-Fructose 1,6-bisphosphate <=> Glycerone phosphate + D-Glyceraldehyde 3-phosphate (R01068, EC 4.1.2.13). Catalysed by fructose-bisphosphate aldolase, class I: J2887_12650; fructose-bisphosphate aldolase, class II: J2887_04730.
Step 6: D-Fructose 1,6-bisphosphate <=> D-Fructose 6-phosphate. Reaction R00762.
Step 7: D-Fructose 6-phosphate + D-Glyceraldehyde 3-phosphate <=> D-Erythrose 4-phosphate + D-Xylulose 5-phosphate. Reaction R01067 (tkt), as in step 1 of reaction sequence 15.
Step 8: D-Erythrose 4-phosphate + Glycerone phosphate <=> Sedoheptulose 1,7-bisphosphate. Sedoheptulose 1,7-bisphosphate <=> Glycerone phosphate + D-Erythrose 4-phosphate (R01829, EC 4.1.2.13). Catalysed by fructose-bisphosphate aldolase, class I: J2887_12650; fructose-bisphosphate aldolase, class II: J2887_04730.
Step 9: From the product of step 7: D-Erythrose 4-phosphate + D-Fructose 6-phosphate <=> Sedoheptulose 7-phosphate + D-Glyceraldehyde 3-phosphate. Reaction R08575 (tal), as in step 2 of reaction sequence 15.
Step 10: From the product of step 8: Sedoheptulose 1,7-bisphosphate <=> Sedoheptulose 7-phosphate. Reaction R01845.
Step 11: Sedoheptulose 7-phosphate + D-Glyceraldehyde 3-phosphate <=> D-Ribose 5-phosphate + D-Xylulose 5-phosphate. Reaction R01641 (tkt), as in step 3 of reaction sequence 15.
Step 12: D-Ribose 5-phosphate <=> D-Ribulose 5-phosphate. Reaction R01056 (rpiA), as in step 5 of reaction sequence 15.
Step 13: From the product of step 11: D-Xylulose 5-phosphate <=> D-Ribulose 5-phosphate. Reaction R01529 (rpe), as in step 4 of reaction sequence 15.
Step 14: D-Ribulose 5-phosphate <=> D-Ribulose 1,5-bisphosphate. Reaction R01523.

## Reaction sequence 38 (genes listed for only part of it)
Step 1: D-Glyceraldehyde 3-phosphate + Pyruvate <=> 1-Deoxy-D-xylulose 5-phosphate. Pyruvate + D-Glyceraldehyde 3-phosphate <=> 1-Deoxy-D-xylulose 5-phosphate + CO2 (R05636, EC 2.2.1.7). Catalysed by 1-deoxy-D-xylulose-5-phosphate synthase: dxs (J2887_16700).
Step 2: 1-Deoxy-D-xylulose 5-phosphate <=> 2-C-Methyl-D-erythritol 4-phosphate. Reaction R05688.
Step 3: 2-C-Methyl-D-erythritol 4-phosphate <=> 4-(Cytidine 5'-diphospho)-2-C-methyl-D-erythritol. 2-C-Methyl-D-erythritol 4-phosphate + CTP <=> 4-(Cytidine 5'-diphospho)-2-C-methyl-D-erythritol + Diphosphate (R05633, EC 2.7.7.60). Catalysed by 2-C-methyl-D-erythritol 4-phosphate cytidylyltransferase: ispD (J2887_13155).
Step 4: 4-(Cytidine 5'-diphospho)-2-C-methyl-D-erythritol <=> 2-Phospho-4-(cytidine 5'-diphospho)-2-C-methyl-D-erythritol. 4-(Cytidine 5'-diphospho)-2-C-methyl-D-erythritol + ATP <=> 2-Phospho-4-(cytidine 5'-diphospho)-2-C-methyl-D-erythritol + ADP (R05634, EC 2.7.1.148). Catalysed by 4-diphosphocytidyl-2-C-methyl-D-erythritol kinase: ispE (J2887_16235).
Step 5: 2-Phospho-4-(cytidine 5'-diphospho)-2-C-methyl-D-erythritol <=> 2-C-Methyl-D-erythritol 2,4-cyclodiphosphate. 2-Phospho-4-(cytidine 5'-diphospho)-2-C-methyl-D-erythritol <=> 2-C-Methyl-D-erythritol 2,4-cyclodiphosphate + CMP (R05637, EC 4.6.1.12). Catalysed by 2-C-methyl-D-erythritol 2,4-cyclodiphosphate synthase: ispF (J2887_13150).
Step 6: 2-C-Methyl-D-erythritol 2,4-cyclodiphosphate <=> 1-Hydroxy-2-methyl-2-butenyl 4-diphosphate. 2-C-Methyl-D-erythritol 2,4-cyclodiphosphate + 2 Reduced ferredoxin <=> 1-Hydroxy-2-methyl-2-butenyl 4-diphosphate + H2O + 2 Oxidized ferredoxin (R08689, EC 1.17.7.1). Catalysed by (E)-4-hydroxy-3-methylbut-2-enyl-diphosphate synthase: ispG (J2887_12165). Alternatively: 1-Hydroxy-2-methyl-2-butenyl 4-diphosphate + H2O + Oxidized flavodoxin <=> 2-C-Methyl-D-erythritol 2,4-cyclodiphosphate + Reduced flavodoxin (R10859, EC 1.17.7.3). Catalysed by (E)-4-hydroxy-3-methylbut-2-enyl-diphosphate synthase: ispG.
Step 7: 1-Hydroxy-2-methyl-2-butenyl 4-diphosphate <=> Isopentenyl diphosphate. 1-Hydroxy-2-methyl-2-butenyl 4-diphosphate + 2 Reduced ferredoxin + 2 H+ <=> Isopentenyl diphosphate + 2 Oxidized ferredoxin + H2O (R05884, EC 1.17.7.4). Catalysed by 4-hydroxy-3-methylbut-2-en-1-yl diphosphate reductase: ispH (J2887_17025).
Step 8: Isopentenyl diphosphate <=> Dimethylallyl diphosphate. Reaction R01123.

## Reaction sequence 39 (genes listed for only part of it)
Step 1: GTP <=> Formamidopyrimidine nucleoside triphosphate. Reaction R00428 (folE), as in step 1 of reaction sequence 35.
Step 2: Formamidopyrimidine nucleoside triphosphate <=> 2,5-Diaminopyrimidine nucleoside triphosphate. Reaction R05046 (folE), as in step 2 of reaction sequence 35.
Step 3: 2,5-Diaminopyrimidine nucleoside triphosphate <=> 2,5-Diamino-6-(5'-triphosphoryl-3',4'-trihydroxy-2'-oxopentyl)-amino-4-oxopyrimidine. Reaction R05048 (folE), as in step 3 of reaction sequence 35.
Step 4: 2,5-Diamino-6-(5'-triphosphoryl-3',4'-trihydroxy-2'-oxopentyl)-amino-4-oxopyrimidine <=> 7,8-Dihydroneopterin 3'-triphosphate. Reaction R04639 (folE), as in step 4 of reaction sequence 35.
Step 5: 7,8-Dihydroneopterin 3'-triphosphate <=> 6-Carboxy-5,6,7,8-tetrahydropterin. Reaction R09959.
Step 6: 6-Carboxy-5,6,7,8-tetrahydropterin <=> 7-Carboxy-7-carbaguanine. 6-Carboxy-5,6,7,8-tetrahydropterin <=> 7-Carboxy-7-carbaguanine + Ammonia (R10002, EC 4.3.99.3). Catalysed by 7-carboxy-7-deazaguanine synthase: queE (J2887_20020).
Step 7: 7-Carboxy-7-carbaguanine <=> 7-Cyano-7-carbaguanine. 2 ATP + Ammonia + 7-Carboxy-7-carbaguanine <=> 2 AMP + 2 Diphosphate + 7-Cyano-7-carbaguanine (R09978, EC 6.3.4.20). Catalysed by 7-cyano-7-deazaguanine synthase: queC (J2887_20025).
Step 8: 7-Cyano-7-carbaguanine <=> 7-Aminomethyl-7-carbaguanine. 7-Aminomethyl-7-carbaguanine + 2 NADP+ <=> 7-Cyano-7-carbaguanine + 2 NADPH + 2 H+ (R07605, EC 1.7.1.13). Catalysed by 7-cyano-7-deazaguanine reductase: queF (J2887_12320).

## Reaction sequence 40 (genes listed for only part of it)
Step 1: UDP-N-acetyl-alpha-D-glucosamine <=> UDP-3-O-(3-hydroxytetradecanoyl)-N-acetylglucosamine. (3R)-3-Hydroxytetradecanoyl-[acyl-carrier protein] + UDP-N-acetyl-alpha-D-glucosamine <=> Acyl-carrier protein + UDP-3-O-(3-hydroxytetradecanoyl)-N-acetylglucosamine (R04567, EC 2.3.1.129). Catalysed by UDP-N-acetylglucosamine acyltransferase: lpxA (J2887_07775).
Step 2: UDP-3-O-(3-hydroxytetradecanoyl)-N-acetylglucosamine <=> UDP-3-O-(3-hydroxytetradecanoyl)-D-glucosamine. Reaction R04587.
Step 3: UDP-3-O-(3-hydroxytetradecanoyl)-D-glucosamine <=> UDP-2,3-bis(3-hydroxytetradecanoyl)glucosamine. UDP-3-O-(3-hydroxytetradecanoyl)-D-glucosamine + (3R)-3-Hydroxytetradecanoyl-[acyl-carrier protein] <=> UDP-2,3-bis(3-hydroxytetradecanoyl)glucosamine + Acyl-carrier protein (R04550, EC 2.3.1.191). Catalysed by UDP-3-O-[3-hydroxymyristoyl] glucosamine N-acyltransferase: lpxD (J2887_07765).
Step 4: UDP-2,3-bis(3-hydroxytetradecanoyl)glucosamine <=> Lipid X. UDP-2,3-bis(3-hydroxytetradecanoyl)glucosamine + H2O <=> UMP + Lipid X (R04549, EC 3.6.1.54). Catalysed by UDP-2,3-diacylglucosamine hydrolase: lpxH (J2887_11420).
Step 5: UDP-2,3-bis(3-hydroxytetradecanoyl)glucosamine + Lipid X <=> Lipid A disaccharide. UDP-2,3-bis(3-hydroxytetradecanoyl)glucosamine + Lipid X <=> UDP + Lipid A disaccharide (R04606, EC 2.4.1.182). Catalysed by lipid-A-disaccharide synthase: lpxB (J2887_07780).
Step 6: Lipid A disaccharide <=> 2,3,2'3'-Tetrakis(3-hydroxytetradecanoyl)-D-glucosaminyl-1,6-beta-D-glucosamine 1,4'-bisphosphate. Reaction R04657.
Step 7: 2,3,2'3'-Tetrakis(3-hydroxytetradecanoyl)-D-glucosaminyl-1,6-beta-D-glucosamine 1,4'-bisphosphate <=> 3-Deoxy-D-manno-octulosonyl-lipid IV(A). 2,3,2'3'-Tetrakis(3-hydroxytetradecanoyl)-D-glucosaminyl-1,6-beta-D-glucosamine 1,4'-bisphosphate + CMP-3-deoxy-D-manno-octulosonate <=> 3-Deoxy-D-manno-octulosonyl-lipid IV(A) + CMP (R04658, EC 2.4.99.12). Catalysed by 3-deoxy-D-manno-octulosonic-acid transferase: waaA (J2887_17365).
Step 8: 3-Deoxy-D-manno-octulosonyl-lipid IV(A) <=> KDO2-lipid IVA. 3-Deoxy-D-manno-octulosonyl-lipid IV(A) + CMP-3-deoxy-D-manno-octulosonate <=> KDO2-lipid IVA + CMP (R05074, EC 2.4.99.13). Catalysed by 3-deoxy-D-manno-octulosonic-acid transferase: waaA.
Step 9: KDO2-lipid IVA <=> Lauroyl-KDO2-lipid IV(A). Reaction R05146.
Step 10: Lauroyl-KDO2-lipid IV(A) <=> KDO2-lipid A. Reaction R05075.

## Reaction sequence 41 (genes listed for only part of it)
Step 1: L-Glutamyl-tRNA(Glu) <=> (S)-4-Amino-5-oxopentanoate. Reaction R04109.
Step 2: (S)-4-Amino-5-oxopentanoate <=> 5-Aminolevulinate. Reaction R02272 (hemL), as in step 3 of reaction sequence 7.
Step 3: 5-Aminolevulinate <=> Porphobilinogen. Reaction R00036 (hemB), as in step 4 of reaction sequence 7.
Step 4: Porphobilinogen <=> Hydroxymethylbilane. Reaction R00084 (hemC), as in step 5 of reaction sequence 7.
Step 5: Hydroxymethylbilane <=> Uroporphyrinogen III. Reaction R03165.
Step 6: Uroporphyrinogen III <=> Precorrin 2. 2 S-Adenosyl-L-methionine + Uroporphyrinogen III <=> 2 S-Adenosyl-L-homocysteine + Precorrin 2 (R03194, EC 2.1.1.107). Catalysed by uroporphyrin-III C-methyltransferase / precorrin-2 dehydrogenase / sirohydrochlorin ferrochelatase: cobA (J2887_10710); uroporphyrin-III C-methyltransferase: cobA (J2887_04475).
Step 7: Precorrin 2 <=> Sirohydrochlorin. Precorrin 2 + NAD+ <=> Sirohydrochlorin + NADH + H+ (R03947, EC 1.3.1.76). Catalysed by uroporphyrin-III C-methyltransferase / precorrin-2 dehydrogenase / sirohydrochlorin ferrochelatase: cobA.
Step 8: Sirohydrochlorin <=> Siroheme. Siroheme + 2 H+ <=> Fe2+ + Sirohydrochlorin (R02864, EC 4.99.1.4). Catalysed by uroporphyrin-III C-methyltransferase / precorrin-2 dehydrogenase / sirohydrochlorin ferrochelatase: cobA.

## Reaction sequence 42 (genes listed for only part of it)
Step 1: L-Aspartate <=> 4-Phospho-L-aspartate. Reaction R00480 (J2887_19785), as in step 1 of reaction sequence 5.
Step 2: 4-Phospho-L-aspartate <=> L-Aspartate 4-semialdehyde. Reaction R02291 (asd), as in step 2 of reaction sequence 5.
Step 3: L-Aspartate 4-semialdehyde <=> L-Homoserine. Reaction R01773 or R01775.
Step 4: L-Homoserine <=> O-Succinyl-L-homoserine. Reaction R01777.
Step 5: O-Succinyl-L-homoserine <=> L-Cystathionine. Reaction R03260.
Step 6: From the product of step 3: L-Homoserine <=> O-Phospho-L-homoserine. ATP + L-Homoserine <=> ADP + O-Phospho-L-homoserine (R01771, EC 2.7.1.39). Catalysed by phosphoserine / homoserine phosphotransferase: thrH.
Step 7: O-Phospho-L-homoserine <=> L-Cystathionine. Reaction R13363.
Step 8: L-Cystathionine <=> L-Homocysteine. Reaction R01286.
Step 9: L-Homocysteine <=> L-Methionine. 5-Methyltetrahydrofolate + L-Homocysteine <=> Tetrahydrofolate + L-Methionine (R00946, EC 2.1.1.13). Catalysed by 5-methyltetrahydrofolate--homocysteine methyltransferase: metH (J2887_10600). Alternatively: 5-Methyltetrahydropteroyltri-L-glutamate + L-Homocysteine <=> Tetrahydropteroyltri-L-glutamate + L-Methionine (R04405, EC 2.1.1.14). Catalysed by 5-methyltetrahydropteroyltriglutamate--homocysteine methyltransferase: metE (J2887_00990).

## Reaction sequence 43 (genes listed for only part of it)
Step 1: ADP <=> dADP. Reaction R02017.
Step 2: dADP <=> dATP. ATP + dADP <=> ADP + dATP (R01137, EC 2.7.4.6). Catalysed by nucleoside-diphosphate kinase: ndk.
Step 3: New starting compound: GDP <=> dGDP. Reaction R02019.
Step 4: dGDP <=> dGTP. ATP + dGDP <=> ADP + dGTP (R01857, EC 2.7.4.6). Catalysed by nucleoside-diphosphate kinase: ndk.
Step 5: New starting compound: CDP <=> dCDP. Reaction R02024.
Step 6: dCDP <=> dCTP. ATP + dCDP <=> ADP + dCTP (R02326, EC 2.7.4.6). Catalysed by nucleoside-diphosphate kinase: ndk.
Step 7: New starting compound: UDP <=> dUDP. Reaction R02018.
Step 8: dUDP <=> dUTP. Reaction R02331 (ndk), as in step 2 of reaction sequence 25.

## Reaction sequence 44 (genes listed for only part of it)
Step 1: GTP <=> (8S)-3',8-Cyclo-7,8-dihydroguanosine 5'-triphosphate. GTP + S-Adenosyl-L-methionine + Reduced acceptor <=> (8S)-3',8-Cyclo-7,8-dihydroguanosine 5'-triphosphate + 5'-Deoxyadenosine + L-Methionine + Acceptor (R09394, EC 4.1.99.22). Catalysed by GTP 3',8-cyclase: moaA (J2887_04530).
Step 2: (8S)-3',8-Cyclo-7,8-dihydroguanosine 5'-triphosphate <=> Precursor Z. (8S)-3',8-Cyclo-7,8-dihydroguanosine 5'-triphosphate + H2O <=> Precursor Z + Diphosphate (R11372, EC 4.6.1.17). Catalysed by cyclic pyranopterin monophosphate synthase: moaC (J2887_16710).
Step 3: Precursor Z <=> Molybdopterin. Precursor Z + 2 Thiocarboxy-[sulfur-carrier protein] <=> Molybdopterin + 2 Sulfur-carrier protein (R09395, EC 2.8.1.12). Catalysed by molybdopterin synthase catalytic subunit: J2887_01230.
Step 4: Molybdopterin <=> Adenylated molybdopterin. ATP + Molybdopterin <=> Diphosphate + Adenylated molybdopterin (R09726, EC 2.7.7.75). Catalysed by molybdopterin adenylyltransferase: moaB (J2887_01245).
Step 5: Adenylated molybdopterin <=> Molybdoenzyme molybdenum cofactor. Reaction R09735.

## Reaction sequence 45 (genes listed for only part of it)
Step 1: AMP <=> IMP. Reaction R00181.
Step 2: IMP <=> Inosine. IMP + H2O <=> Inosine + Orthophosphate (R01126, EC 3.1.3.5, 3.1.3.-). Catalysed by 5'/3'-nucleotidase: surE (J2887_13140); GMP/IMP 5'-nucleotidase: yrfG (J2887_19190).
Step 3: From the substrate of step 1: AMP <=> Adenosine. AMP + H2O <=> Adenosine + Orthophosphate (R00183, EC 3.1.3.5). Catalysed by 5'/3'-nucleotidase: surE.
Step 4: Adenosine <=> Inosine. Adenosine + H2O <=> Inosine + Ammonia (R01560, EC 3.5.4.4). Catalysed by purine-nucleoside/S-methyl-5'-thioadenosine phosphorylase / adenosine deaminase: pgeF (J2887_16960).
Step 5: Inosine <=> Hypoxanthine. Inosine + Orthophosphate <=> Hypoxanthine + alpha-D-Ribose 1-phosphate (R01863, EC 2.4.2.1). Catalysed by purine-nucleoside/S-methyl-5'-thioadenosine phosphorylase / adenosine deaminase: pgeF.
Step 6: Hypoxanthine <=> Xanthine. Reaction R01768 or R01769.
Step 7: Xanthine <=> Urate. Reaction R02103 or R02107.

## Reaction sequence 46 (genes listed for only part of it)
Step 1: Ammonia <=> L-Glutamine. ATP + L-Glutamate + Ammonia <=> ADP + Orthophosphate + L-Glutamine (R00253, EC 6.3.1.2). Catalysed by glutamine synthetase: glnA (J2887_17495).
Step 2: L-Glutamine <=> Carbamoyl phosphate. 2 ATP + L-Glutamine + HCO3- + H2O <=> 2 ADP + Orthophosphate + L-Glutamate + Carbamoyl phosphate (R00575, EC 6.3.5.5). Catalysed by carbamoyl-phosphate synthase large subunit: carB (J2887_03010), carB (J2887_11250); carbamoyl-phosphate synthase small subunit: carA (J2887_03005).
Step 3: Carbamoyl phosphate <=> L-Citrulline. Carbamoyl phosphate + L-Ornithine <=> Orthophosphate + L-Citrulline (R01398, EC 2.1.3.3). Catalysed by ornithine carbamoyltransferase: argF (J2887_16005).
Step 4: L-Citrulline <=> N-(L-Arginino)succinate. Reaction R01954.
Step 5: N-(L-Arginino)succinate <=> L-Arginine. N-(L-Arginino)succinate <=> Fumarate + L-Arginine (R01086, EC 4.3.2.1). Catalysed by argininosuccinate lyase: argH (J2887_01295).
Step 6: L-Arginine <=> CO2 + Ammonia. Reaction R13308.

## Reaction sequence 47 (genes listed for only part of it)
Step 1: L-Glutamate <=> 4-Aminobutanoate. L-Glutamate <=> 4-Aminobutanoate + CO2 (R00261, EC 4.1.1.15). Catalysed by glutamate decarboxylase: panP (J2887_01950).
Step 2: 4-Aminobutanoate <=> Succinate semialdehyde. Reaction R01648 or R10178.
Step 3: Succinate semialdehyde <=> Succinate. Succinate semialdehyde + NAD+ + H2O <=> Succinate + NADH + H+ (R00713, EC 1.2.1.16). Catalysed by succinate-semialdehyde dehydrogenase / glutarate-semialdehyde dehydrogenase: J2887_09660. Alternatively: Succinate semialdehyde + NADP+ + H2O <=> Succinate + NADPH + H+ (R00714, EC 1.2.1.16, 1.2.1.79). Catalysed by succinate-semialdehyde dehydrogenase / glutarate-semialdehyde dehydrogenase: J2887_09660.

## Reaction sequence 48
Step 1: Dimethylallyl diphosphate + Isopentenyl diphosphate <=> Geranyl diphosphate. Dimethylallyl diphosphate + Isopentenyl diphosphate <=> Diphosphate + Geranyl diphosphate (R01658, EC 2.5.1.1). Catalysed by geranylgeranyl diphosphate synthase, type II: ispA (J2887_16695).
Step 2: Geranyl diphosphate + Isopentenyl diphosphate <=> trans,trans-Farnesyl diphosphate. Geranyl diphosphate + Isopentenyl diphosphate <=> Diphosphate + trans,trans-Farnesyl diphosphate (R02003, EC 2.5.1.10). Catalysed by geranylgeranyl diphosphate synthase, type II: ispA.
Step 3: trans,trans-Farnesyl diphosphate + Isopentenyl diphosphate <=> Geranylgeranyl diphosphate. trans,trans-Farnesyl diphosphate + Isopentenyl diphosphate <=> Diphosphate + Geranylgeranyl diphosphate (R02061, EC 2.5.1.29). Catalysed by geranylgeranyl diphosphate synthase, type II: ispA.

## Reaction sequence 49 (genes listed for only part of it)
Step 1: L-Glutamate <=> N-Acetyl-L-glutamate. Acetyl-CoA + L-Glutamate <=> CoA + N-Acetyl-L-glutamate (R00259, EC 2.3.1.1). Catalysed by amino-acid N-acetyltransferase: argA (J2887_02070).
Step 2: N-Acetyl-L-glutamate <=> N-Acetyl-L-glutamate 5-phosphate. ATP + N-Acetyl-L-glutamate <=> ADP + N-Acetyl-L-glutamate 5-phosphate (R02649, EC 2.7.2.8). Catalysed by acetylglutamate kinase: argB (J2887_02055).
Step 3: N-Acetyl-L-glutamate 5-phosphate <=> N-Acetyl-L-glutamate 5-semialdehyde. Reaction R03443.
Step 4: N-Acetyl-L-glutamate 5-semialdehyde <=> N-Acetylornithine. Reaction R02283.
Step 5: N-Acetylornithine <=> L-Ornithine. N-Acetylornithine + H2O <=> Acetate + L-Ornithine (R00669, EC 3.5.1.16). Catalysed by acetylornithine deacetylase: argE (J2887_02065).

## Reaction sequence 50 (genes listed for only part of it)
Step 1: IMP <=> Xanthosine 5'-phosphate. IMP + NAD+ + H2O <=> Xanthosine 5'-phosphate + NADH + H+ (R01130, EC 1.1.1.205). Catalysed by IMP dehydrogenase: guaB (J2887_09195).
Step 2: Xanthosine 5'-phosphate <=> GMP. Reaction R01230 or R01231.
Step 3: GMP <=> GDP. ATP + GMP <=> ADP + GDP (R00332, EC 2.7.4.8). Catalysed by guanylate kinase: gmk (J2887_18440).
Step 4: GDP <=> GTP. ATP + GDP <=> ADP + GTP (R00330, EC 2.7.4.6). Catalysed by nucleoside-diphosphate kinase: ndk.

## Reaction sequence 51 (genes listed for only part of it)
Step 1: L-Arginine <=> Agmatine. L-Arginine <=> Agmatine + CO2 (R00566, EC 4.1.1.19). Catalysed by arginine decarboxylase: speA (J2887_18585).
Step 2: Agmatine <=> Putrescine. Reaction R01157.
Step 3: New starting compound: S-Adenosyl-L-methionine <=> S-Adenosylmethioninamine. S-Adenosyl-L-methionine + H+ <=> S-Adenosylmethioninamine + CO2 (R00178, EC 4.1.1.50). Catalysed by S-adenosylmethionine decarboxylase: speD (J2887_02135).
Step 4: S-Adenosylmethioninamine + Putrescine <=> Spermidine. S-Adenosylmethioninamine + Putrescine <=> 5'-Methylthioadenosine + Spermidine (R01920, EC 2.5.1.16). Catalysed by spermidine synthase: speE (J2887_18580).

## Reaction sequence 52 (genes listed for only part of it)
Step 1: L-Aspartate <=> Iminoaspartate. L-Aspartate + Oxygen <=> Iminoaspartate + Hydrogen peroxide (R00481, EC 1.4.3.16). Catalysed by L-aspartate oxidase: nadB (J2887_15890).
Step 2: Iminoaspartate <=> Quinolinate. Quinolinate + 2 H2O + Orthophosphate <=> Iminoaspartate + Glycerone phosphate (R04292, EC 2.5.1.72). Catalysed by quinolinate synthase: nadA (J2887_11530).
Step 3: Quinolinate <=> Nicotinate D-ribonucleotide. Reaction R03348.
Step 4: Nicotinate D-ribonucleotide <=> Deamino-NAD+. ATP + Nicotinate D-ribonucleotide <=> Diphosphate + Deamino-NAD+ (R03005, EC 2.7.7.18). Catalysed by nicotinate-nucleotide adenylyltransferase: nadD (J2887_16590).
Step 5: Deamino-NAD+ <=> NAD+. Reaction R00189 or R00257.

## Reaction sequence 53
Step 1: Phosphoenolpyruvate <=> Oxaloacetate. Orthophosphate + Oxaloacetate <=> H2O + Phosphoenolpyruvate + CO2 (R00345, EC 4.1.1.31). Catalysed by phosphoenolpyruvate carboxylase: ppc (J2887_15785).
Step 2: Oxaloacetate <=> L-Aspartate. L-Aspartate + 2-Oxoglutarate <=> Oxaloacetate + L-Glutamate (R00355, EC 2.6.1.1). Catalysed by aspartate aminotransferase: J2887_02430.
Step 3: L-Aspartate <=> Oxaloacetate. Reaction R00355 (J2887_02430), as in step 2 of reaction sequence 53.
Step 4: Oxaloacetate <=> Phosphoenolpyruvate. ATP + Oxaloacetate <=> ADP + Phosphoenolpyruvate + CO2 (R00341, EC 4.1.1.49). Catalysed by phosphoenolpyruvate carboxykinase (ATP): J2887_19205.

## Reaction sequence 54 (genes listed for only part of it)
Step 1: Pyruvate <=> (R)-2-Methylmalate. Reaction R07399.
Step 2: (R)-2-Methylmalate <=> 2-Methylmaleate. (R)-2-Methylmalate <=> 2-Methylmaleate + H2O (R03896, EC 4.2.1.35). Catalysed by 3-isopropylmalate/(R)-2-methylmalate dehydratase large subunit: leuC; 3-isopropylmalate/(R)-2-methylmalate dehydratase small subunit: leuD.
Step 3: 2-Methylmaleate <=> D-erythro-3-Methylmalate. 2-Methylmaleate + H2O <=> D-erythro-3-Methylmalate (R03898, EC 4.2.1.35). Catalysed by 3-isopropylmalate/(R)-2-methylmalate dehydratase large subunit: leuC; 3-isopropylmalate/(R)-2-methylmalate dehydratase small subunit: leuD.
Step 4: D-erythro-3-Methylmalate <=> 2-Oxobutanoate. 2-Oxobutanoate + CO2 + NADH + H+ <=> D-erythro-3-Methylmalate + NAD+ (R00994, EC 1.1.1.85). Catalysed by 3-isopropylmalate dehydrogenase: leuB.

## Reaction sequence 55 (genes listed for only part of it)
Step 1: GMP <=> Guanosine. GMP + H2O <=> Guanosine + Orthophosphate (R01227, EC 3.1.3.5, 3.1.3.-). Catalysed by 5'/3'-nucleotidase: surE; GMP/IMP 5'-nucleotidase: yrfG.
Step 2: Guanosine <=> Guanine. Guanosine + Orthophosphate <=> Guanine + alpha-D-Ribose 1-phosphate (R02147, EC 2.4.2.1). Catalysed by purine-nucleoside/S-methyl-5'-thioadenosine phosphorylase / adenosine deaminase: pgeF.
Step 3: Guanine <=> Xanthine. Reaction R01676.
Step 4: Xanthine <=> Urate. Reaction R02103 or R02107.

## Reaction sequence 56 (genes listed for only part of it)
Step 1: UDP-N-acetyl-alpha-D-glucosamine <=> UDP-N-acetyl-2-amino-2-deoxy-D-glucuronate. UDP-N-acetyl-alpha-D-glucosamine + 2 NAD+ + H2O <=> UDP-N-acetyl-2-amino-2-deoxy-D-glucuronate + 2 NADH + 2 H+ (R00421, EC 1.1.1.136). Catalysed by UDP-N-acetyl-D-glucosamine/UDP-N-acetyl-D-galactosamine dehydrogenase: tviB (J2887_13945).
Step 2: UDP-N-acetyl-2-amino-2-deoxy-D-glucuronate <=> UDP-N-acetyl-D-galactosaminuronic acid. Reaction R08706.
Step 3: From the substrate of step 1: UDP-N-acetyl-alpha-D-glucosamine <=> UDP-N-acetyl-D-galactosamine. Reaction R00418.
Step 4: UDP-N-acetyl-D-galactosamine <=> UDP-N-acetyl-D-galactosaminuronic acid. UDP-N-acetyl-D-galactosamine + 2 NAD+ + H2O <=> UDP-N-acetyl-D-galactosaminuronic acid + 2 NADH + 2 H+ (R06894, EC 1.1.1.-). Catalysed by UDP-N-acetyl-D-glucosamine/UDP-N-acetyl-D-galactosamine dehydrogenase: tviB.

## Reaction sequence 57 (genes listed for only part of it)
Step 1: S,S-Dimethyl-beta-propiothetin <=> 3-(Methylthio)propanoate. Reaction R10333.
Step 2: 3-(Methylthio)propanoate <=> 3-(Methylthio)propanoyl-CoA. ATP + 3-(Methylthio)propanoate + CoA <=> AMP + Diphosphate + 3-(Methylthio)propanoyl-CoA (R10820, EC 6.2.1.44). Catalysed by 3-(methylthio)propionyl---CoA ligase: J2887_15110.

The pathway described above: Metabolic pathways - Marinobacter sp. CA1
KEGG pathway maca01100
